Cell wall biosynthesis in Enterococcus durans ATCC 6056
Subsystem of AGORA 1.03 Enterococcus durans ATCC 6056, a genome-scale metabolic model of Enterococcus durans ATCC 6056. It holds 65 reactions and 25 genes.

- CMP + 2 H+ + Plasmenylethanolamine <=> 1-Alkenyl-2-acylglycerol + CDP-ethanolamine(1-) in the cytosol. R07384, encoded by g.29871.CDS.780.
- N-Acetyl-beta-D-mannosaminyl-1,4-N-acetyl-D- glucosaminyldiphosphoundecaprenol + 45 CDPglycerol <=> 45 CMP + 45 H+ + Prenol-45n teichoic acid in the cytosol. CDP-glycerol polyglycerophosphate glycerophosphotransferase, encoded by unknown gene.
- 45 D-alanine + 45 ATP + Prenol-45n teichoic acid => 45 AMP + 45 H2O + 45 Diphosphate + Prenol-45n teichoic acid-alanine substituted in the cytosol. D-alanine-polyphosphoribitol ligase, encoded by g.29871.CDS.140 and g.29871.CDS.700 and g.29871.CDS.0 and g.29871.CDS.307.
- Peptidoglycan polymer (n-1 subunits) + Prenol-45n teichoic acid-alanine substituted <=> glycerol teichoic acid (n=45), linked, D-ala substituted + Undecaprenyl phosphate in the cytosol. Teichoic acid D-alanine substituted export, encoded by g.29871.CDS.89 and g.29871.CDS.65.
- UDP-N-acetyl-alpha-D-glucosamine(2-) + Undecaprenyl phosphate => UMP + Undecaprenyl diphospho N-acetyl-glucosamine in the cytosol. UDP-N-acetylglucosamine:undecaprenylphosphate N-acetylglucosamine -1-phosphate transferase, encoded by g.29871.CDS.800.
- H2O + 30 UDP-N-acetyl-D-galactosamine(2-) + 30 UDPglucose <=> minor teichoic acid (acetylgalactosamine glucose phosphate, n=30) + 30 UDP + 30 UMP in the cytosol. Minor teichoic acid synthesis (n=30), encoded by unknown gene.
- UDP-N-acetylmuramoyl-L-alanyl-gamma-D-glutamyl-L-lysyl-D-alanyl-D-alanine + Undecaprenyl phosphate => Undecaprenyl-diphospho-N-acetylmuramoyl-L-alanyl-gamma-D-glutamyl-L-lysyl-D-alanyl-D-alanine + UMP in the cytosol. phospho-N-acetylmuramoyl-pentapeptide-transferase (gamma-glutamate) (EC 2.7.8.13), encoded by g.29871.CDS.780.
- Undecaprenyl-diphospho-N-acetylmuramoyl-L-alanyl-gamma-D-glutamyl-L-lysyl-D-alanyl-D-alanine + UDP-N-acetyl-alpha-D-glucosamine(2-) => H+ + Undecaprenyl-diphospho-N-acetylmuramoyl-(N-acetylglucosamine)-L-alanyl-gamma-D-glutamyl-L-lysyl-D-alanyl-D-alanine + UDP in the cytosol. UDP-N-acetylglucosamine-N-acetylmuramyl-(pentapeptide)pyrophosphoryl-undecaprenol N-acetylglucosamine transferase (EC 2.4.1.227), encoded by g.29871.CDS.481.
- ATP + Ammonium + Undecaprenyl-diphospho-N-acetylmuramoyl-(N-acetylglucosamine)-L-alanyl-gamma-D-glutamyl-L-lysyl-D-alanyl-D-alanine => ADP + H+ + phosphate + Undecaprenyl-diphospho-N-acetylmuramoyl-(N-acetylglucosamine)-L-alanyl-D-isoglutaminyl-L-lysyl-D-alanyl-D-alanine in the cytosol. glutamine synthetase (uaaGgla) (EC 6.3.1.2, 6.3.5.-), encoded by g.29871.CDS.1632.
- Undecaprenyl phosphate + UDP-N-acetylmuramoyl-L-alanyl-D-glutamyl-meso-2,6-diaminopimeloyl-D-alanyl-D-alanine => Undecaprenyl-diphospho-N-acetylmuramoyl-L-alanyl-D-glutamyl-meso-2,6-diaminopimeloyl-D-alanyl-D-alanine + UMP in the cytosol. phospho-N-acetylmuramoyl-pentapeptide-transferase (meso-2,6-diaminopimelate) (EC 2.7.8.13), encoded by g.29871.CDS.780.
- UDP-N-acetyl-alpha-D-glucosamine(2-) + Undecaprenyl-diphospho-N-acetylmuramoyl-L-alanyl-D-glutamyl-meso-2,6-diaminopimeloyl-D-alanyl-D-alanine => H+ + Undecaprenyl-diphospho-N-acetylmuramoyl-(N-acetylglucosamine)-L-ala-D-glu-meso-2,6-diaminopimeloyl-D-ala-D-ala + UDP in the cytosol. UDP-N-acetylglucosamine-N-acetylmuramyl-(pentapeptide)pyrophosphoryl-undecaprenol N-acetylglucosamine transferase (EC 2.4.1.227), encoded by g.29871.CDS.481.
- ATP + Ammonium + Undecaprenyl-diphospho-N-acetylmuramoyl-(N-acetylglucosamine)-L-ala-D-glu-meso-2,6-diaminopimeloyl-D-ala-D-ala => ADP + H+ + phosphate + Undecaprenyl-diphospho-N-acetylmuramoyl-(N-acetylglucosamine)-L-alanyl-D-glutaminyl-meso-2,6-diaminopimeloyl-D-alanyl-D-alanine in the cytosol. glutamine synthetase (uaagmda) (EC 6.3.1.2), encoded by g.29871.CDS.1632.
- Peptidoglycan polymer (n-1 subunits) + H+ + Undecaprenyl-diphospho-N-acetylmuramoyl-(N-acetylglucosamine)-L-ala-D-glu-meso-2,6-diaminopimeloyl-D-ala-D-ala => Peptidoglycan polymer (n subunits) + CO2 + Undecaprenyl diphosphate in the cytosol. Peptidoglycan subunit synthesis, encoded by g.29871.CDS.2649 or g.29871.CDS.1584 or g.29871.CDS.567.
- H2O + Undecaprenyl diphosphate => H+ + phosphate + Undecaprenyl phosphate in the cytosol. undecaprenyl-diphosphatase, encoded by g.29871.CDS.2288.
- Peptidoglycan polymer (n-1 subunits) + Prenol-45n teichoic acid-glucose substituted <=> glycerol teichoic acid (n=45), linked, glucose substituted + Undecaprenyl phosphate in the cytosol. Teichoic acid glucose substituted export, encoded by g.29871.CDS.65 and g.29871.CDS.89.
- Peptidoglycan polymer (n-1 subunits) + Prenol-45n teichoic acid <=> glycerol teichoic acid (n=45), linked, unsubstituted + Undecaprenyl phosphate in the cytosol. Teichoic acid unsubstituted export, encoded by g.29871.CDS.89 and g.29871.CDS.65.
- Prenol-45n teichoic acid + 45 UDPglucose <=> 45 H+ + Prenol-45n teichoic acid-glucose substituted + 45 UDP in the cytosol. Polyglycerol-phosphate alpha-glucosyltransferase, encoded by g.29871.CDS.438.
- Ethanolamine => acetaldehyde + Ammonium in the cytosol. Ethanolamine ammonia-lyase (EC 4.3.1.7), encoded by g.29871.CDS.2050.
- Acetyl-CoA + D-Glucosamine 1-phosphate => N-Acetyl-D-glucosamine 1-phosphate + CoA + H+ in the cytosol. glucosamine-1-phosphate N-acetyltransferase (EC 2.3.1.157, 2.3.1.4), encoded by 1140001.3.peg.2692.
- ATP + Ammonium + Undecaprenyl-diphospho-N-acetylmuramoyl-(N-acetylglucosamine)-L-alanyl-D-glutamyl-L-lysyl-D-alanyl-D-alanine => ADP + H+ + phosphate + Undecaprenyl-diphospho-N-acetylmuramoyl-(N-acetylglucosamine)-L-alanyl-D-glutaminyl-L-lysyl-D-alanyl-D-alanine in the cytosol. glutamine synthetase (uaaAgld) (EC 6.3.1.2), encoded by g.29871.CDS.1632.
- Glycerol 3-phosphate + fa6coa,Iso-C16:0 CoA Isohexadecanoyl-CoA <=> 1-hexadecanoyl-sn-glycerol 3-phosphate + CoA in the cytosol. Hexadecanoyl(palmitoyl)-glycerol-3-phosphate O-acyltransferase, encoded by g.29871.CDS.2720 and g.29871.CDS.608.
- 1,2-Diisoheptadecanoyl-sn-glycerol + UDPglucose <=> H+ + Monoglucosyl-1,2 diisoheptadecanoylglycerol + UDP in the cytosol. isoheptadecanoyl-UDP-glucosyltransferase (monoglucosyl), encoded by unknown gene.
- Monoglucosyl-1,2 diisoheptadecanoylglycerol + UDPglucose <=> Diglucosyl-1,2 diisoheptadecanoylglycerol + H+ + UDP in the cytosol. isoheptadecanoyl-UDP-glucosyltransferase (diglucosyl), encoded by unknown gene.
- 24 CDPglycerol + Diglucosyl-1,2 diisoheptadecanoylglycerol <=> 24 CMP + 24 H+ + Isoheptadecanoyllipoteichoic acid (n=24), linked, unsubstituted in the cytosol. isoheptadecanoyl-lipoteichoic acid synthesis (n=24), linked, unsubstituted, encoded by unknown gene.
- Isoheptadecanoyllipoteichoic acid (n=24), linked, unsubstituted + 24 UDPglucose <=> 24 H+ + Isoheptadecanoyllipoteichoic acid (n=24), linked, glucose substituted + 24 UDP in the cytosol. Isoheptadecanoyl-lipoteichoic acid synthesis n=24 linked glucose substituted, encoded by g.29871.CDS.438.
- 24 D-alanine + 24 ATP + Isoheptadecanoyllipoteichoic acid (n=24), linked, unsubstituted => 24 AMP + 24 H2O + Isoheptadecanoyllipoteichoic acid (n=24), linked, D-alanine substituted + 24 Diphosphate in the cytosol. Isoheptadecanoyl-lipoteichoic acid synthesis n=24 unlinked D-alanine substituted, encoded by g.29871.CDS.307.
- Isoheptadecanoyllipoteichoic acid (n=24), linked, unsubstituted + 24 UDP-N-acetyl-alpha-D-glucosamine(2-) <=> 24 H+ + Isoheptadecanoyllipoteichoic acid (n=24), linked, N-acetyl-D-glucosamine + 24 UDP in the cytosol. isoheptadecanoyl-lipoteichoic acid synthesis (n=24), linked, N-acetylglucosamine substituted, encoded by g.29871.CDS.800.
- D-Glucosamine 1-phosphate <=> D-Glucosamine 6-phosphate in the cytosol. phosphoglucosamine mutase (EC 5.4.2.10), encoded by 1140001.3.peg.215.
- Glycerol 3-phosphate + Stearoyl-CoA (n-C18:0CoA) => 1-octadecanoyl-sn-glycerol 3-phosphate + CoA in the cytosol. Stearoyl-glycerol-3-phosphate O-acyltransferase, encoded by g.29871.CDS.608 and g.29871.CDS.2720.
- 1,2-Diacyl-sn-glycerol (dioctadecanoyl, n-C18:0) + UDPglucose => H+ + Monoglucosyl-1,2 distearoylglycerol + UDP in the cytosol. Stearoyl-UDP-glucosyltransferase monoglucosyl, encoded by unknown gene.
- Monoglucosyl-1,2 distearoylglycerol + UDPglucose => Diglucosyl-1,2 distearoylglycerol + H+ + UDP in the cytosol. Stearoyl-UDP-glucosyltransferase diglucosyl, encoded by unknown gene.
- 24 CDPglycerol + Diglucosyl-1,2 distearoylglycerol <=> 24 CMP + 24 H+ + Stearoyllipoteichoic acid (n=24), linked, unsubstituted in the cytosol. stearoyl-lipoteichoic acid synthesis (n=24), linked, unsubstituted, encoded by unknown gene.
- Stearoyllipoteichoic acid (n=24), linked, unsubstituted + 24 UDPglucose <=> 24 H+ + Stearoyllipoteichoic acid (n=24), linked, glucose substituted + 24 UDP in the cytosol. Stearoyl-lipoteichoic acsd synthesis n=24 linked glucose substituted, encoded by g.29871.CDS.438.
- 24 D-alanine + 24 ATP + Stearoyllipoteichoic acid (n=24), linked, unsubstituted => 24 AMP + 24 H2O + 24 Diphosphate + Stearoyllipoteichoic acid (n=24), linked, D-alanine substituted in the cytosol. Stearoyl-lipoteichoic acid synthesis n=24 unlinked D-alanine substituted, encoded by g.29871.CDS.307.
- Stearoyllipoteichoic acid (n=24), linked, unsubstituted + 24 UDP-N-acetyl-alpha-D-glucosamine(2-) <=> 24 H+ + Stearoyllipoteichoic acid (n=24), linked, N-acetyl-D-glucosamine + 24 UDP in the cytosol. stearoyl-lipoteichoic acid synthesis (n=24), linked, N-acetylglucosamine substituted, encoded by g.29871.CDS.800.
- Glycerol 3-phosphate + Tetradecanoyl-CoA (n-C14:0CoA) <=> 1-tetradecanoyl-sn-glycerol 3-phosphate + CoA in the cytosol. Tetradecanoyl-CoA(myristoyl)-glycerol-3-phosphate O-acyltransferase, encoded by g.29871.CDS.608 and g.29871.CDS.2720.
- dTDP-4-dehydro-6-deoxy-alpha-D-glucose(2-) => dTDP-4-dehydro-6-deoxy-L-mannose(2-) in the cytosol. DTDP-4-Dehydrorhamnose 3, 5-Epimerase (EC 5.1.3.13), encoded by g.29871.CDS.670.
- 24 CDPglycerol + Diglucosyl-1,2 dianteisoheptadecanoylglycerol <=> Anteisoheptadecanoyllipoteichoic acid (n=24), linked, unsubstituted + 24 CMP + 24 H+ in the cytosol. anteisoheptadecanoyl-lipoteichoic acid synthesis (n=24), linked, unsubstituted, encoded by unknown gene.
- Anteisoheptadecanoyllipoteichoic acid (n=24), linked, unsubstituted + 24 UDPglucose <=> Anteisoheptadecanoyllipoteichoic acid (n=24), linked, glucose substituted + 24 H+ + 24 UDP in the cytosol. Anteisoheptadecanoyl-lipoteichoic acid synthesis n=24 linked glucose substituted, encoded by g.29871.CDS.438.
- Anteisoheptadecanoyllipoteichoic acid (n=24), linked, unsubstituted + 24 D-alanine + 24 ATP => Anteisoheptadecanoyllipoteichoic acid (n=24), linked, D-alanine substituted + 24 AMP + 24 H2O + 24 Diphosphate in the cytosol. Anteisoheptadecanoyl-lipoteichoic acid synthesis n=24 unlinked D-alanine substituted, encoded by g.29871.CDS.307.
- Anteisoheptadecanoyllipoteichoic acid (n=24), linked, unsubstituted + 24 UDP-N-acetyl-alpha-D-glucosamine(2-) <=> Anteisoheptadecanoyllipoteichoic acid (n=24), linked, N-acetyl-D-glucosamine + 24 H+ + 24 UDP in the cytosol. anteisoheptadecanoyl-lipoteichoic acid synthesis (n=24), linked, N-acetylglucosamine substituted, encoded by g.29871.CDS.800.
- Myristoyllipoteichoic acid (n=24), linked, unsubstituted + 24 UDPglucose <=> 24 H+ + Myristoyllipoteichoic acid (n=24), linked, glucose substituted + 24 UDP in the cytosol. Myristoyl-lipoteichoic acid synthesis n=24 linked glucose substituted, encoded by g.29871.CDS.438.
- Palmitoyllipoteichoic acid (n=24), linked, unsubstituted + 24 UDPglucose <=> 24 H+ + Palmitoyllipoteichoic acid (n=24), linked, glucose substituted + 24 UDP in the cytosol. Palmitoyl-lipoteichoic acid synthesis n=24 linked glucose substituted, encoded by g.29871.CDS.438.
- Anteisopentadecanoyllipoteichoic acid (n=24), linked, unsubstituted + 24 UDPglucose <=> Anteisopentadecanoyllipoteichoic acid (n=24), linked, glucose substituted + 24 H+ + 24 UDP in the cytosol. Anteisopentadecanoyl-lipoteichoic acid synthesis n=24 linked glucose substituted, encoded by g.29871.CDS.438.
- Isotetradecanoyllipoteichoic acid (n=24), linked, unsubstituted + 24 UDPglucose <=> 24 H+ + Isotetradecanoyllipoteichoic acid (n=24), linked, glucose substituted + 24 UDP in the cytosol. Isotetradecanoyl-lipoteichoic acid synthesis n=24 linked glucose substituted, encoded by g.29871.CDS.438.
- Isopentadecanoyllipoteichoic acid (n=24), linked, unsubstituted + 24 UDPglucose <=> 24 H+ + Isopentadecanoyllipoteichoic acid (n=24), linked, glucose substituted + 24 UDP in the cytosol. Isopentadecanoyl-lipoteichoic acid synthesis n=24 linked glucose substituted, encoded by g.29871.CDS.438.
- Isohexadecanoyllipoteichoic acid (n=24), linked, unsubstituted + 24 UDPglucose <=> 24 H+ + Isohexadecanoyllipoteichoic acid (n=24), linked, glucose substituted + 24 UDP in the cytosol. Isohexadecanoyl-lipoteichoic acid synthesis n=24 linked glucose substituted, encoded by g.29871.CDS.438.
- 24 D-alanine + 24 ATP + Myristoyllipoteichoic acid (n=24), linked, unsubstituted => 24 AMP + 24 H2O + Myristoyllipoteichoic acid (n=24), linked, D-alanine substituted + 24 Diphosphate in the cytosol. Myristoyl-lipoteichoic acid synthesis n=24 unlinked D-alanine substituted, encoded by g.29871.CDS.307.
- 24 D-alanine + 24 ATP + Palmitoyllipoteichoic acid (n=24), linked, unsubstituted => 24 AMP + 24 H2O + Palmitoyllipoteichoic acid (n=24), linked, D-alanine substituted + 24 Diphosphate in the cytosol. Palmitoyl-lipoteichoic acid synthesis n=24 unlinked D-alanine substituted, encoded by g.29871.CDS.307.
- Anteisopentadecanoyllipoteichoic acid (n=24), linked, unsubstituted + 24 D-alanine + 24 ATP => Anteisopentadecanoyllipoteichoic acid (n=24), linked, D-alanine substituted + 24 AMP + 24 H2O + 24 Diphosphate in the cytosol. Anteisopentadecanoyl-lipoteichoic acid synthesis n=24 unlinked D-alanine substituted, encoded by g.29871.CDS.307.
- 24 D-alanine + 24 ATP + Isotetradecanoyllipoteichoic acid (n=24), linked, unsubstituted => 24 AMP + 24 H2O + Isotetradecanoyllipoteichoic acid (n=24), linked, D-alanine substituted + 24 Diphosphate in the cytosol. Isotetradecanoyl-lipoteichoic acid synthesis n=24 unlinked D-alanine substituted, encoded by g.29871.CDS.307.
- 24 D-alanine + 24 ATP + Isopentadecanoyllipoteichoic acid (n=24), linked, unsubstituted => 24 AMP + 24 H2O + Isopentadecanoyllipoteichoic acid (n=24), linked, D-alanine substituted + 24 Diphosphate in the cytosol. Isopentadecanoyl-lipoteichoic acid synthesis n=24 unlinked D-alanine substituted, encoded by g.29871.CDS.307.
- 24 D-alanine + 24 ATP + Isohexadecanoyllipoteichoic acid (n=24), linked, unsubstituted => 24 AMP + 24 H2O + Isohexadecanoyllipoteichoic acid (n=24), linked, D-alanine substituted + 24 Diphosphate in the cytosol. Isohexadecanoyl-lipoteichoic acid synthesis n=24 unlinked D-alanine substituted, encoded by g.29871.CDS.307.
- Myristoyllipoteichoic acid (n=24), linked, unsubstituted + 24 UDP-N-acetyl-alpha-D-glucosamine(2-) <=> 24 H+ + Myristoyllipoteichoic acid (n=24), linked, N-acetyl-D-glucosamine + 24 UDP in the cytosol. myristoyl-lipoteichoic acid synthesis (n=24), linked, N-acetylglucosamine substituted, encoded by g.29871.CDS.800.
- Palmitoyllipoteichoic acid (n=24), linked, unsubstituted + 24 UDP-N-acetyl-alpha-D-glucosamine(2-) <=> 24 H+ + Palmitoyllipoteichoic acid (n=24), linked, N-acetyl-D-glucosamine + 24 UDP in the cytosol. palmitoyl-lipoteichoic acid synthesis (n=24), linked, N-acetylglucosamine substituted, encoded by g.29871.CDS.800.
- Anteisopentadecanoyllipoteichoic acid (n=24), linked, unsubstituted + 24 UDP-N-acetyl-alpha-D-glucosamine(2-) <=> Anteisopentadecanoyllipoteichoic acid (n=24), linked, N-acetyl-D-glucosamine + 24 H+ + 24 UDP in the cytosol. anteisopentadecanoyl-lipoteichoic acid synthesis (n=24), linked, N-acetylglucosamine substituted, encoded by g.29871.CDS.800.
- Isotetradecanoyllipoteichoic acid (n=24), linked, unsubstituted + 24 UDP-N-acetyl-alpha-D-glucosamine(2-) <=> 24 H+ + Isotetradecanoyllipoteichoic acid (n=24), linked, N-acetyl-D-glucosamine + 24 UDP in the cytosol. isotetradecanoyl-lipoteichoic acid synthesis (n=24), linked, N-acetylglucosamine substituted, encoded by g.29871.CDS.800.
- Isopentadecanoyllipoteichoic acid (n=24), linked, unsubstituted + 24 UDP-N-acetyl-alpha-D-glucosamine(2-) <=> 24 H+ + Isopentadecanoyllipoteichoic acid (n=24), linked, N-acetyl-D-glucosamine + 24 UDP in the cytosol. isopentadecanoyl-lipoteichoic acid synthesis (n=24), linked, N-acetylglucosamine substituted, encoded by g.29871.CDS.800.
- Isohexadecanoyllipoteichoic acid (n=24), linked, unsubstituted + 24 UDP-N-acetyl-alpha-D-glucosamine(2-) <=> 24 H+ + Isohexadecanoyllipoteichoic acid (n=24), linked, N-acetyl-D-glucosamine + 24 UDP in the cytosol. isohexadecanoyl-lipoteichoic acid synthesis (n=24), linked, N-acetylglucosamine substituted, encoded by g.29871.CDS.800.
- H+ + NADPH + UDP-N-acetyl-3-O-(1-carboxyvinyl)-D-glucosamine => NADP+ + UDP-N-acetylmuramate in the cytosol. UDP-N-acetylenolpyruvoylglucosamine reductase (EC 1.3.1.98), encoded by g.29871.CDS.742.
- L-alanine + ATP + UDP-N-acetylmuramate => ADP + H+ + phosphate + UDP-N-acetylmuramoyl-L-alanine in the cytosol. UDP-N-acetylmuramoyl-L-alanine synthetase (EC 6.3.2.8), encoded by g.29871.CDS.2324.
- ATP + D-Glutamate + UDP-N-acetylmuramoyl-L-alanine => ADP + H+ + phosphate + UDP-N-acetylmuramoyl-L-alanyl-D-glutamate in the cytosol. UDP-N-acetylmuramoyl-L-alanyl-D-glutamate synthetase (EC 6.3.2.9), encoded by g.29871.CDS.359.
- meso-2,6-Diaminoheptanedioate + ATP + UDP-N-acetylmuramoyl-L-alanyl-D-glutamate => ADP + H+ + phosphate + UDP-N-acetylmuramoyl-L-alanyl-D-gamma-glutamyl-meso-2,6-diaminopimelate in the cytosol. UDP-N-acetylmuramoyl-L-alanyl-D-glutamyl-meso-2,6-diaminopimelate synthetase (EC 6.3.2.13), encoded by unknown gene.
- D-Alanyl-D-alanine + ATP + UDP-N-acetylmuramoyl-L-alanyl-D-gamma-glutamyl-meso-2,6-diaminopimelate => ADP + H+ + phosphate + UDP-N-acetylmuramoyl-L-alanyl-D-glutamyl-meso-2,6-diaminopimeloyl-D-alanyl-D-alanine in the cytosol. UDP-N-acetylmuramoyl-L-alanyl-D-glutamyl-meso-2,6-diaminopimeloyl-D-alanyl-D-alanine synthetase (EC 6.3.2.10), encoded by g.29871.CDS.892.
- Farnesyl diphosphate + 8 Isopentenyl diphosphate => 8 Diphosphate + Undecaprenyl diphosphate in the cytosol. Undecaprenyl diphosphate synthase (EC 2.5.1, 2.5.1.31, 2.5.1.), encoded by unknown gene.